One subsystem of AGORA2 Escherichia coli KTE186, a genome-scale metabolic model of Escherichia coli KTE186, version 2.01: 205 reactions and 74 genes (part 2 of 2).

reaction | equation | compartment | EC | gene rule | PMID
isotetradecanoyl-glycerol-3-phosphate O-acyltransferase | Glycerol 3-phosphate + H+ + fa1coa,Iso-C14:0 CoA Isotetradecanoyl-CoA -> 1-isotetradecanoyl-sn-glycerol 3-phosphate (12-methyl-tridecanoyl, iso-C14) + CoA | cytosol | 2.3.1.15 | (WP_001272796.1 or A13I_RS14320) or (A13I_RS06240 and A13I_RS19170) | -
isotetradecanoyl-1-acylglycerol-3-phosphate O-acyltransferase | 1-isotetradecanoyl-sn-glycerol 3-phosphate (12-methyl-tridecanoyl, iso-C14) + fa1coa,Iso-C14:0 CoA Isotetradecanoyl-CoA -> CoA + H+ + 1,2-diisotetradecanoyl-sn-glycerol 3-phosphate (12-methyl-tridecanoyl, iso-C14) | cytosol | 2.3.1.51 | A13I_RS19405 or WP_000965712.1 | -
isotetradecanoyl-phosphatidate cytidylyltransferase | CTP + H+ + 1,2-diisotetradecanoyl-sn-glycerol 3-phosphate (12-methyl-tridecanoyl, iso-C14) -> CDP-1,2-diisotetradecanoylglycerol (12-methyl-tridecanoyl, iso-C14) + Diphosphate | cytosol | 2.7.7.41 | A13I_RS11110 or WP_032158234.1 | -
isotetradecanoyl-CDPdiacylglycerolsn-glycerol-3-phosphate 3-phosphatidyltransferase | CDP-1,2-diisotetradecanoylglycerol (12-methyl-tridecanoyl, iso-C14) + Glycerol 3-phosphate -> CMP + H+ + Phosphatidylglycerophosphate (12-methyltridecanoyl, iso-C14) | cytosol | 2.7.8.5 | WP_001160187.1 or A13I_RS01930 | -
isotetradecanoyl-Phosphatidylglycerophosphate phosphohydrolase | H2O + Phosphatidylglycerophosphate (12-methyltridecanoyl, iso-C14) -> Phosphatidylglycerol (12-methyltridecanoyl, iso-C14) + phosphate | cytosol | 3.1.3.27 | (WP_000154048.1 or A13I_RS10070) or (WP_001256554.1 or A13I_RS04985) | -
isotetradecanoyl-CDPdiacylglycerol-serine O-phosphatidyltransferase | CDP-1,2-diisotetradecanoylglycerol (12-methyl-tridecanoyl, iso-C14) + L-serine -> CMP + H+ + Phosphatidylserine (12-methyl-tridecanoyl, iso-C14) | cytosol | 2.7.8.8 | A13I_RS22170 | -
isotetradecanoyl-phosphatidylserine decarboxylase | H+ + Phosphatidylserine (12-methyl-tridecanoyl, iso-C14) -> CO2 + Phosphatidylethanolamine (12-methyl-tridecanoyl, iso-C14) | cytosol | 4.1.1.65 | A13I_RS13470 | -
isopentadecanoyl-glycerol-3-phosphate O-acyltransferase | Glycerol 3-phosphate + H+ + fa3coa,Iso-C15:0 CoA Isopentadecanoyl-CoA -> 1-isopentadecanoyl-sn-glycerol 3-phosphate (13-methyl-tetradecanoyl, iso-C15) + CoA | cytosol | 2.3.1.15 | (WP_001272796.1 or A13I_RS14320) or (A13I_RS19170 and A13I_RS06240) | -
isopentadecanoyl-1-acylglycerol-3-phosphate O-acyltransferase | 1-isopentadecanoyl-sn-glycerol 3-phosphate (13-methyl-tetradecanoyl, iso-C15) + fa3coa,Iso-C15:0 CoA Isopentadecanoyl-CoA -> CoA + H+ + 1,2-diisopentadecanoyl-sn-glycerol 3-phosphate (13-methyl-tetradecanoyl, iso-C15) | cytosol | 2.3.1.51 | WP_000965712.1 or A13I_RS19405 | -
isopentadecanoyl-phosphatidate cytidylyltransferase | CTP + H+ + 1,2-diisopentadecanoyl-sn-glycerol 3-phosphate (13-methyl-tetradecanoyl, iso-C15) -> CDP-1,2-diisopentadecanoylglycerol (13-methyl-tetradecanoyl, iso-C15) + Diphosphate | cytosol | 2.7.7.41 | A13I_RS11110 or WP_032158234.1 | -
isopentadecanoyl-CDPdiacylglycerolsn-glycerol-3-phosphate 3-phosphatidyltransferase | CDP-1,2-diisopentadecanoylglycerol (13-methyl-tetradecanoyl, iso-C15) + Glycerol 3-phosphate -> CMP + H+ + Phosphatidylglycerophosphate (13-methyltetradecanoyl, iso-C15) | cytosol | 2.7.8.5 | A13I_RS01930 or WP_001160187.1 | -
isopentadecanoyl-Phosphatidylglycerophosphate phosphohydrolase | H2O + Phosphatidylglycerophosphate (13-methyltetradecanoyl, iso-C15) -> Phosphatidylglycerol (13-methyltetradecanoyl, iso-C15) + phosphate | cytosol | 3.1.3.27 | (A13I_RS10070 or WP_000154048.1) or (A13I_RS04985 or WP_001256554.1) | -
isopentadecanoyl-CDPdiacylglycerol-serine O-phosphatidyltransferase | CDP-1,2-diisopentadecanoylglycerol (13-methyl-tetradecanoyl, iso-C15) + L-serine -> CMP + H+ + Phosphatidylserine (13-methyl-tetradecanoyl, iso-C15) | cytosol | 2.7.8.8 | A13I_RS22170 | -
isopentadecanoyl-phosphatidylserine decarboxylase | H+ + Phosphatidylserine (13-methyl-tetradecanoyl, iso-C15) -> CO2 + Phosphatidylethanolamine (13-methyl-tetradecanoyl, iso-C15) | cytosol | 4.1.1.65 | A13I_RS13470 | -
isohexadecanoyl-glycerol-3-phosphate O-acyltransferase | Glycerol 3-phosphate + H+ + fa6coa,Iso-C16:0 CoA Isohexadecanoyl-CoA -> 1-isohexadecanoyl-sn-glycerol 3-phosphate (14-methyl-pentadecanoyl, iso-C16) + CoA | cytosol | 2.3.1.15 | (WP_001272796.1 or A13I_RS14320) or (A13I_RS19170 and A13I_RS06240) | -
isohexadecanoyl-1-acylglycerol-3-phosphate O-acyltransferase | 1-isohexadecanoyl-sn-glycerol 3-phosphate (14-methyl-pentadecanoyl, iso-C16) + fa6coa,Iso-C16:0 CoA Isohexadecanoyl-CoA -> CoA + H+ + 1,2-diisohexadecanoyl-sn-glycerol 3-phosphate (14-methyl-pentadecanoyl, iso-C16) | cytosol | 2.3.1.51 | WP_000965712.1 or A13I_RS19405 | -
isohexadecanoyl-phosphatidate cytidylyltransferase | CTP + H+ + 1,2-diisohexadecanoyl-sn-glycerol 3-phosphate (14-methyl-pentadecanoyl, iso-C16) -> CDP-1,2-diisohexadecanoylglycerol (14-methyl-pentadecanoyl, iso-C16) + Diphosphate | cytosol | 2.7.7.41 | A13I_RS11110 or WP_032158234.1 | -
isohexadecanoyl-CDPdiacylglycerolsn-glycerol-3-phosphate 3-phosphatidyltransferase | CDP-1,2-diisohexadecanoylglycerol (14-methyl-pentadecanoyl, iso-C16) + Glycerol 3-phosphate -> CMP + H+ + Phosphatidylglycerophosphate (14-methylpentadecanoyl, iso-C16) | cytosol | 2.7.8.5 | A13I_RS01930 or WP_001160187.1 | -
isohexadecanoyl-Phosphatidylglycerophosphate phosphohydrolase | H2O + Phosphatidylglycerophosphate (14-methylpentadecanoyl, iso-C16) -> Phosphatidylglycerol (14-methylpentadecanoyl, iso-C16) + phosphate | cytosol | 3.1.3.27 | (A13I_RS10070 or WP_000154048.1) or (A13I_RS04985 or WP_001256554.1) | -
isohexadecanoyl-CDPdiacylglycerol-serine O-phosphatidyltransferase | CDP-1,2-diisohexadecanoylglycerol (14-methyl-pentadecanoyl, iso-C16) + L-serine -> CMP + H+ + Phosphatidylserine (14-methyl-pentadecanoyl, iso-C16) | cytosol | 2.7.8.8 | A13I_RS22170 | -
isohexadecanoyl-phosphatidylserine decarboxylase | H+ + Phosphatidylserine (14-methyl-pentadecanoyl, iso-C16) -> CO2 + Phosphatidylethanolamine (14-methyl-pentadecanoyl, iso-C16) | cytosol | 4.1.1.65 | A13I_RS13470 | -
isoheptadecanoyl-glycerol-3-phosphate O-acyltransferase | Glycerol 3-phosphate + fa11coa, Iso-C17:0 CoA Isoheptadecanoyl-CoA -> 1-isoheptadecanoyl-sn-glycerol 3-phosphate (15-methyl-hexadecanoyl, iso-C17) + CoA | cytosol | 2.3.1.15 | (WP_001272796.1 or A13I_RS14320) or (A13I_RS19170 and A13I_RS06240) | -
isoheptadecanoyl-1-acylglycerol-3-phosphate O-acyltransferase | 1-isoheptadecanoyl-sn-glycerol 3-phosphate (15-methyl-hexadecanoyl, iso-C17) + fa11coa, Iso-C17:0 CoA Isoheptadecanoyl-CoA -> CoA + 1,2-diisoheptadecanoyl-sn-glycerol 3-phosphate (15-methyl-hexadecanoyl, iso-C17) | cytosol | 2.3.1.51 | A13I_RS19405 or WP_000965712.1 | -
isoheptadecanoyl-phosphatidate cytidylyltransferase | CTP + H+ + 1,2-diisoheptadecanoyl-sn-glycerol 3-phosphate (15-methyl-hexadecanoyl, iso-C17) -> CDP-1,2-diisoheptadecanoylglycerol (15-methyl-hexadecanoyl, iso-C17) + Diphosphate | cytosol | 2.7.7.41 | A13I_RS11110 or WP_032158234.1 | -
isoheptadecanoyl-CDPdiacylglycerolsn-glycerol-3-phosphate 3-phosphatidyltransferase | CDP-1,2-diisoheptadecanoylglycerol (15-methyl-hexadecanoyl, iso-C17) + Glycerol 3-phosphate -> CMP + H+ + Phosphatidylglycerophosphate (15-methyl-hexadecanoyl, iso-C17) | cytosol | 2.7.8.5 | WP_001160187.1 or A13I_RS01930 | -
isoheptadecanoyl-Phosphatidylglycerophosphate phosphohydrolase | H2O + Phosphatidylglycerophosphate (15-methyl-hexadecanoyl, iso-C17) -> Phosphatidylglycerol (15-methyl-hexadecanoyl, iso-C17) + phosphate | cytosol | 3.1.3.27 | (A13I_RS10070 or WP_000154048.1) or (A13I_RS04985 or WP_001256554.1) | -
isoheptadecanoyl-CDPdiacylglycerol-serine O-phosphatidyltransferase | CDP-1,2-diisoheptadecanoylglycerol (15-methyl-hexadecanoyl, iso-C17) + L-serine -> CMP + H+ + Phosphatidylserine (15-methyl-hexadecanoyl, iso-C17) | cytosol | 2.7.8.8 | A13I_RS22170 | -
isoheptadecanoyl-phosphatidylserine decarboxylase | H+ + Phosphatidylserine (15-methyl-hexadecanoyl, iso-C17) -> CO2 + Phosphatidylethanolamine (15-methyl-hexadecanoyl, iso-C17) | cytosol | 4.1.1.65 | A13I_RS13470 | -
glycerol-3-phosphate cytidylyltransferase | CTP + Glycerol 3-phosphate + H+ -> CDPglycerol + Diphosphate | cytosol | 2.7.7.39 | A13I_RS01325 or WP_001255210.1 | -
Glycerol-3-Phosphate Dehydrogenase (NAD) | Glycerol 3-phosphate + NAD+ <-> Dihydroxyacetone phosphate + H+ + NADH | cytosol | 1.1.1.94 | A13I_RS16560 or A13I_RS16560 | -
Alkaline Phosphatase | Dihydroxyacetone phosphate + H2O -> glycerone + phosphate | cytosol | 3.1.3.1 | (A13I_RS10240 or WP_001295821.1) or WP_000114252.1 | -
Acyl-CoA:glycerone-phosphate O-acyltransferase | Acyl coenzyme A + Dihydroxyacetone phosphate <-> 1-acylglycerone 3-phosphate(2-) + CoA + H+ | cytosol | - | WP_001122785.1 or A13I_RS14495 | -
glycerol-3-phosphate dehydrogenase (NADP) | Glycerol 3-phosphate + NADP+ -> Dihydroxyacetone phosphate + H+ + NADPH | cytosol | 1.1.1.94 | A13I_RS16560 or A13I_RS16560 | -
glycerol-3-phosphate dehydrogenase (ubiquinone-8) | Glycerol 3-phosphate + Ubiquinone-8 -> Dihydroxyacetone phosphate + Ubiquinol-8 | cytosol | 1.1.99.5 | WP_000448171.1 | -
glycerol-3-phosphate dehydrogenase (menaquinone-8) | Glycerol 3-phosphate + Menaquinone 8 -> Dihydroxyacetone phosphate + Menaquinol 8 | cytosol | 1.1.99.5 | A13I_RS17455 or (A13I_RS23735 and (A13I_RS23730 or WP_001209934.1)) | -
glycerol-3-phosphate dehydrogenase (demethylmenaquinone-8) | 2-Demethylmenaquinone 8 + Glycerol 3-phosphate -> 2-Demethylmenaquinol 8 + Dihydroxyacetone phosphate | cytosol | 1.1.99.5 | A13I_RS17455 or (A13I_RS23735 and (WP_001209934.1 or A13I_RS23730)) | -
glycerol 3 phosphate dehydrogenase FAD irreversible | FAD + Glycerol 3-phosphate -> Dihydroxyacetone phosphate + FADH2 | cytosol | - | (A13I_RS23730 or WP_001209934.1) or A13I_RS17455 or A13I_RS23735 or WP_000448171.1 | -
Phosphatidylserine syntase (n-C14:0) | CDP-1,2-ditetradecanoylglycerol + L-serine -> CMP + H+ + phosphatidylserine (ditetradecanoyl, n-C14:0) | cytosol | 2.7.8.8 | A13I_RS22170 | -
Phosphatidylserine decarboxylase (n-C14:0) | H+ + phosphatidylserine (ditetradecanoyl, n-C14:0) -> CO2 + phosphatidylethanolamine (ditetradecanoyl, n-C14:0) | cytosol | 4.1.1.65 | A13I_RS13470 | -
N-Acyl-L-amino-acid amidohydrolase | N-Acyl-L-amino acid + H2O <-> R total + H+ + L-2-Amino acid | cytosol | - | WP_001277801.1 | -
6-carboxyhexanoate-CoA ligase | ATP + CoA + Pimelate -> AMP + Pimeloyl-CoA + Diphosphate | cytosol | 6.2.1.14 | - | -
diacylglycerol kinase (n-C12:0) | 1,2-Diacyl-sn-glycerol (didodecanoyl, n-C12:0) + ATP -> ADP + H+ + 1,2-didodecanoyl-sn-glycerol 3-phosphate | cytosol | 2.7.1.107 | A13I_RS14315 or WP_000002899.1 | -
diacylglycerol kinase (n-C14:0) | 1,2-Diacyl-sn-glycerol (ditetradecanoyl, n-C14:0) + ATP -> ADP + H+ + 1,2-ditetradecanoyl-sn-glycerol 3-phosphate | cytosol | 2.7.1.107 | A13I_RS14315 or WP_000002899.1 | -
diacylglycerol kinase (n-C14:1) | 1,2-Diacyl-sn-glycerol (ditetradec-7-enoyl, n-C14:1) + ATP -> ADP + H+ + 1,2-ditetradec-7-enoyl-sn-glycerol 3-phosphate | cytosol | 2.7.1.107 | A13I_RS14315 or WP_000002899.1 | -
diacylglycerol kinase (n-C16:0) | 1,2-Diacyl-sn-glycerol (dihexadecanoyl, n-C16:0) + ATP -> ADP + H+ + 1,2-dihexadecanoyl-sn-glycerol 3-phosphate | cytosol | 2.7.1.107 | A13I_RS14315 or WP_000002899.1 | -
diacylglycerol kinase (n-C16:1) | 1,2-Diacyl-sn-glycerol (dihexadec-9-enoyl, n-C16:1) + ATP -> ADP + H+ + 1,2-dihexadec-9-enoyl-sn-glycerol 3-phosphate | cytosol | 2.7.1.107 | A13I_RS14315 or WP_000002899.1 | -
diacylglycerol kinase (n-C18:0) | 1,2-Diacyl-sn-glycerol (dioctadecanoyl, n-C18:0) + ATP -> ADP + H+ + 1,2-dioctadecanoyl-sn-glycerol 3-phosphate | cytosol | 2.7.1.107 | WP_000002899.1 or A13I_RS14315 | -
diacylglycerol kinase (n-C18:1) | 1,2-Diacyl-sn-glycerol (dioctadec-11-enoyl, n-C18:1) + ATP -> ADP + H+ + 1,2-dioctadec-11-enoyl-sn-glycerol 3-phosphate | cytosol | 2.7.1.107 | WP_000002899.1 or A13I_RS14315 | -
Ethanolamine-Phosphate Cytidylyltransferase | (2-Aminoethyl)phosphonate + CTP + H+ -> CMP-2-aminoethylphosphonate + Diphosphate | cytosol | 2.7.7.14 | A13I_RS09180 | -
Glycerophosphodiester Phosphodiesterase (Glycerophosphocholine) | sn-Glycero-3-phosphocholine + H2O -> Choline + Glycerol 3-phosphate + H+ | cytosol | 3.1.4.2, 3.1.4.46 | (WP_000779093.1 or WP_000073619.1 or A13I_RS17320) or A13I_RS23745 | -
Choline dehydrogenase (NADP) | Choline + NADP+ <-> betaine aldehyde + H+ + NADPH | cytosol | - | WP_001442090.1 or A13I_RS12485 or A13I_RS05570 or A13I_RS04350 or A13I_RS16650 or WP_000135343.1 or WP_000737366.1 or WP_001058819.1 | -
Phosphatidylcholine:Sterol O-Acyltransferase | cholesterol + Phosphatidylcholine -> lysophosphatidylcholine + cholesterol ester | cytosol | 2.3.1.43 | WP_000524957.1 or WP_000638125.1 or A13I_RS08620 | -
Lysolecithin 2,3-acylmutase | 2-Acyl-Sn-Glycero-3-Phosphocholine <-> lysophosphatidylcholine | cytosol | - | A13I_RS18640 or WP_000071144.1 | -
anteisoheptadecanoyl-Diacylglycerol kinase | 1,2-Dianteisoheptadecanoyl-sn-glycerol + ATP -> ADP + H+ + 1,2-dianteisoheptadecanoyl-sn-glycerol 3-phosphate (14-methyl-hexadecanoyl, anteiso-C17) | cytosol | 2.7.1.107 | A13I_RS14315 or WP_000002899.1 | -
anteisopentadecanoyl-Diacylglycerol kinase | 1,2-Dianteisopentadecanoyl-sn-glycerol + ATP -> ADP + H+ + 1,2-dianteisopentadecanoyl-sn-glycerol 3-phosphate (12-methyl-tetradecanoyl, anteiso-C15) | cytosol | 2.7.1.107 | A13I_RS14315 or WP_000002899.1 | -
isoheptadecanoyl-Diacylglycerol kinase | 1,2-Diisoheptadecanoyl-sn-glycerol + ATP -> ADP + H+ + 1,2-diisoheptadecanoyl-sn-glycerol 3-phosphate (15-methyl-hexadecanoyl, iso-C17) | cytosol | 2.7.1.107 | WP_000002899.1 or A13I_RS14315 | -
isohexadecanoyl-Diacylglycerol kinase | 1,2-Diisohexadecanoyl-sn-glycerol + ATP -> ADP + H+ + 1,2-diisohexadecanoyl-sn-glycerol 3-phosphate (14-methyl-pentadecanoyl, iso-C16) | cytosol | 2.7.1.107 | WP_000002899.1 or A13I_RS14315 | -
isopentadecanoyl-Diacylglycerol kinase | 1,2-Diisopentadecanoyl-sn-glycerol + ATP -> ADP + H+ + 1,2-diisopentadecanoyl-sn-glycerol 3-phosphate (13-methyl-tetradecanoyl, iso-C15) | cytosol | 2.7.1.107 | WP_000002899.1 or A13I_RS14315 | -
isotetradecanoyl-Diacylglycerol kinase | 1,2-Diisotetradecanoyl-sn-glycerol + ATP -> ADP + H+ + 1,2-diisotetradecanoyl-sn-glycerol 3-phosphate (12-methyl-tridecanoyl, iso-C14) | cytosol | 2.7.1.107 | A13I_RS14315 or WP_000002899.1 | -
Lysophospholipase L1 (2-acylglycerophosphoethanolamine, n-C12:0) | 1-Acyl-sn-glycero-3-phosphoethanolamine (n-C12:0) + H2O -> laurate + sn-Glycero-3-phosphoethanolamine + H+ | cytosol | 3.1.1.5 | A13I_RS15500 or WP_016237602.1 | -
Glycerophosphodiester phosphodiesterase (Glycerophosphoethanolamine) | sn-Glycero-3-phosphoethanolamine + H2O -> Ethanolamine + Glycerol 3-phosphate + H+ | cytosol | 3.1.4.46 | (A13I_RS17320 or WP_000073619.1 or WP_000779093.1) or A13I_RS23745 | -
Lysophospholipase L1 (2-acylglycerophosphoethanolamine, n-C14:0) | 1-Acyl-sn-glycero-3-phosphoethanolamine (n-C14:0) + H2O -> sn-Glycero-3-phosphoethanolamine + H+ + tetradecanoate (n-C14:0) | cytosol | 3.1.1.5 | A13I_RS15500 or WP_016237602.1 | -
Lysophospholipase L1 (2-acylglycerophosphoethanolamine, n-C14:1) | 1-Acyl-sn-glycero-3-phosphoethanolamine (n-C14:1) + H2O -> sn-Glycero-3-phosphoethanolamine + H+ + tetradecenoate (n-C14:1) | cytosol | 3.1.1.5 | A13I_RS15500 or WP_016237602.1 | -
Lysophospholipase L1 (2-acylglycerophosphoethanolamine, n-C16:0) | 1-Acyl-sn-glycero-3-phosphoethanolamine (n-C16:0) + H2O -> sn-Glycero-3-phosphoethanolamine + H+ + Hexadecanoate (n-C16:0) | cytosol | 3.1.1.5 | A13I_RS15500 or WP_016237602.1 | -
Lysophospholipase L1 (2-acylglycerophosphoethanolamine, n-C16:1) | 1-Acyl-sn-glycero-3-phosphoethanolamine (n-C16:1) + H2O -> sn-Glycero-3-phosphoethanolamine + H+ + Hexadecenoate (n-C16:1) | cytosol | 3.1.1.5 | WP_016237602.1 or A13I_RS15500 | -
Lysophospholipase L1 (2-acylglycerophosphoethanolamine, n-C18:0) | 1-Acyl-sn-glycero-3-phosphoethanolamine (n-C18:0) + H2O -> sn-Glycero-3-phosphoethanolamine + H+ + octadecanoate (n-C18:0) | cytosol | 3.1.1.5 | WP_016237602.1 or A13I_RS15500 | -
Lysophospholipase L1 (2-acylglycerophosphoethanolamine, n-C18:1) | 1-Acyl-sn-glycero-3-phosphoethanolamine (n-C18:1) + H2O -> sn-Glycero-3-phosphoethanolamine + H+ + octadecenoate (n-C18:1) | cytosol | 3.1.1.5 | A13I_RS15500 or WP_016237602.1 | -
Lysophospholipase L1 (2-acylglycerophosphoglycerol, n-C12:0) | 1-Acyl-sn-glycero-3-phosphoglycerol (n-C12:0) + H2O -> laurate + Glycerophosphoglycerol + H+ | cytosol | 3.1.1.5 | A13I_RS15500 or WP_016237602.1 | -
Glycerophosphodiester phosphodiesterase (Glycerophosphoglycerol) | Glycerophosphoglycerol + H2O -> Glycerol 3-phosphate + Glycerol + H+ | cytosol | 3.1.4.46 | (WP_000073619.1 or A13I_RS17320 or WP_000779093.1) or A13I_RS23745 | -
Lysophospholipase L1 (2-acylglycerophosphoglycerol, n-C14:0) | 1-Acyl-sn-glycero-3-phosphoglycerol (n-C14:0) + H2O -> Glycerophosphoglycerol + H+ + tetradecanoate (n-C14:0) | cytosol | 3.1.1.5 | WP_016237602.1 or A13I_RS15500 | -
Lysophospholipase L1 (2-acylglycerophosphoglycerol, n-C14:1) | 1-Acyl-sn-glycero-3-phosphoglycerol (n-C14:1) + H2O -> Glycerophosphoglycerol + H+ + tetradecenoate (n-C14:1) | cytosol | 3.1.1.5 | WP_016237602.1 or A13I_RS15500 | -
Lysophospholipase L1 (2-acylglycerophosphoglycerol, n-C16:0) | 1-Acyl-sn-glycero-3-phosphoglycerol (n-C16:0) + H2O -> Glycerophosphoglycerol + H+ + Hexadecanoate (n-C16:0) | cytosol | 3.1.1.5 | A13I_RS15500 or WP_016237602.1 | -
Lysophospholipase L1 (2-acylglycerophosphoglycerol, n-C16:1) | 1-Acyl-sn-glycero-3-phosphoglycerol (n-C16:1) + H2O -> Glycerophosphoglycerol + H+ + Hexadecenoate (n-C16:1) | cytosol | 3.1.1.5 | WP_016237602.1 or A13I_RS15500 | -
Lysophospholipase L1 (2-acylglycerophosphoglycerol, n-C18:0) | 1-Acyl-sn-glycero-3-phosphoglycerol (n-C18:0) + H2O -> Glycerophosphoglycerol + H+ + octadecanoate (n-C18:0) | cytosol | 3.1.1.5 | A13I_RS15500 or WP_016237602.1 | -
Lysophospholipase L1 (2-acylglycerophosphoglycerol, n-C18:1) | 1-Acyl-sn-glycero-3-phosphoglycerol (n-C18:1) + H2O -> Glycerophosphoglycerol + H+ + octadecenoate (n-C18:1) | cytosol | 3.1.1.5 | A13I_RS15500 or WP_016237602.1 | -
Lysophospholipase L2 (2-acylglycerophosphotidate, n-C12:0) | 2-dodecanoyl-sn-glycerol 3-phosphate + H2O -> laurate + Glycerol 3-phosphate + 2 H+ | cytosol | 3.1.1.5 | WP_016237602.1 or A13I_RS15500 | -
Lysophospholipase L2 (2-acylglycerophosphotidate, n-C14:0) | 2-tetradecanoyl-sn-glycerol 3-phosphate + H2O -> Glycerol 3-phosphate + 2 H+ + tetradecanoate (n-C14:0) | cytosol | 3.1.1.5 | WP_016237602.1 or A13I_RS15500 | -
Lysophospholipase L2 (2-acylglycerophosphotidate, n-C14:1) | 2-tetradec-7-enoyl-sn-glycerol 3-phosphate + H2O -> Glycerol 3-phosphate + 2 H+ + tetradecenoate (n-C14:1) | cytosol | 3.1.1.5 | WP_016237602.1 or A13I_RS15500 | -
Lysophospholipase L2 (2-acylglycerophosphotidate, n-C16:0) | 2-hexadecanoyl-sn-glycerol 3-phosphate + H2O -> Glycerol 3-phosphate + 2 H+ + Hexadecanoate (n-C16:0) | cytosol | 3.1.1.5 | WP_016237602.1 or A13I_RS15500 | -
Lysophospholipase L2 (2-acylglycerophosphotidate, n-C16:1) | 2-hexadec-9-enoyl-sn-glycerol 3-phosphate + H2O -> Glycerol 3-phosphate + 2 H+ + Hexadecenoate (n-C16:1) | cytosol | 3.1.1.5 | A13I_RS15500 or WP_016237602.1 | -
Lysophospholipase L2 (2-acylglycerophosphotidate, n-C18:0) | 2-octadecanoyl-sn-glycerol 3-phosphate + H2O -> Glycerol 3-phosphate + 2 H+ + octadecanoate (n-C18:0) | cytosol | 3.1.1.5 | A13I_RS15500 or WP_016237602.1 | -
Lysophospholipase L2 (2-acylglycerophosphotidate, n-C18:1) | 2-octadec-11-enoyl-sn-glycerol 3-phosphate + H2O -> Glycerol 3-phosphate + 2 H+ + octadecenoate (n-C18:1) | cytosol | 3.1.1.5 | A13I_RS15500 or WP_016237602.1 | -
Lysophospholipase L2 (2-acylglycerophosphoethanolamine, n-C12:0) | 2-Acyl-sn-glycero-3-phosphoethanolamine (n-C12:0) + H2O -> laurate + sn-Glycero-3-phosphoethanolamine + H+ | cytosol | 3.1.1.5 | WP_016237602.1 or A13I_RS15500 | -
Lysophospholipase L2 (2-acylglycerophosphoethanolamine, n-C14:0) | 2-Acyl-sn-glycero-3-phosphoethanolamine (n-C14:0) + H2O -> sn-Glycero-3-phosphoethanolamine + H+ + tetradecanoate (n-C14:0) | cytosol | 3.1.1.5 | A13I_RS15500 or WP_016237602.1 | -
Lysophospholipase L2 (2-acylglycerophosphoethanolamine, n-C14:1) | 2-Acyl-sn-glycero-3-phosphoethanolamine (n-C14:1) + H2O -> sn-Glycero-3-phosphoethanolamine + H+ + tetradecenoate (n-C14:1) | cytosol | 3.1.1.5 | WP_016237602.1 or A13I_RS15500 | -
Lysophospholipase L2 (2-acylglycerophosphoethanolamine, n-C16:0) | 2-Acyl-sn-glycero-3-phosphoethanolamine (n-C16:0) + H2O -> sn-Glycero-3-phosphoethanolamine + H+ + Hexadecanoate (n-C16:0) | cytosol | 3.1.1.5 | WP_016237602.1 or A13I_RS15500 | -
Lysophospholipase L2 (2-acylglycerophosphoethanolamine, n-C16:1) | 2-Acyl-sn-glycero-3-phosphoethanolamine (n-C16:1) + H2O -> sn-Glycero-3-phosphoethanolamine + H+ + Hexadecenoate (n-C16:1) | cytosol | 3.1.1.5 | A13I_RS15500 or WP_016237602.1 | -
Lysophospholipase L2 (2-acylglycerophosphoethanolamine, n-C18:0) | 2-Acyl-sn-glycero-3-phosphoethanolamine (n-C18:0) + H2O -> sn-Glycero-3-phosphoethanolamine + H+ + octadecanoate (n-C18:0) | cytosol | 3.1.1.5 | A13I_RS15500 or WP_016237602.1 | -
Lysophospholipase L2 (2-acylglycerophosphoethanolamine, n-C18:1) | 2-Acyl-sn-glycero-3-phosphoethanolamine (n-C18:1) + H2O -> sn-Glycero-3-phosphoethanolamine + H+ + octadecenoate (n-C18:1) | cytosol | 3.1.1.5 | WP_016237602.1 or A13I_RS15500 | -
Lysophospholipase L2 (2-acylglycerophosphoglycerol, n-C12:0) | 2-Acyl-sn-glycero-3-phosphoglycerol (n-C12:0) + H2O -> laurate + Glycerophosphoglycerol + H+ | cytosol | 3.1.1.5 | WP_016237602.1 or A13I_RS15500 | -
Lysophospholipase L2 (2-acylglycerophosphoglycerol, n-C14:0) | 2-Acyl-sn-glycero-3-phosphoglycerol (n-C14:0) + H2O -> Glycerophosphoglycerol + H+ + tetradecanoate (n-C14:0) | cytosol | 3.1.1.5 | A13I_RS15500 or WP_016237602.1 | -
Lysophospholipase L2 (2-acylglycerophosphoglycerol, n-C14:1) | 2-Acyl-sn-glycero-3-phosphoglycerol (n-C14:1) + H2O -> Glycerophosphoglycerol + H+ + tetradecenoate (n-C14:1) | cytosol | 3.1.1.5 | A13I_RS15500 or WP_016237602.1 | -
Lysophospholipase L2 (2-acylglycerophosphoglycerol, n-C16:0) | 2-Acyl-sn-glycero-3-phosphoglycerol (n-C16:0) + H2O -> Glycerophosphoglycerol + H+ + Hexadecanoate (n-C16:0) | cytosol | 3.1.1.5 | A13I_RS15500 or WP_016237602.1 | -
Lysophospholipase L2 (2-acylglycerophosphoglycerol, n-C16:1) | 2-Acyl-sn-glycero-3-phosphoglycerol (n-C16:1) + H2O -> Glycerophosphoglycerol + H+ + Hexadecenoate (n-C16:1) | cytosol | 3.1.1.5 | A13I_RS15500 or WP_016237602.1 | -
Lysophospholipase L2 (2-acylglycerophosphoglycerol, n-C18:0) | 2-Acyl-sn-glycero-3-phosphoglycerol (n-C18:0) + H2O -> Glycerophosphoglycerol + H+ + octadecanoate (n-C18:0) | cytosol | 3.1.1.5 | WP_016237602.1 or A13I_RS15500 | -
Lysophospholipase L2 (2-acylglycerophosphoglycerol, n-C18:1) | 2-Acyl-sn-glycero-3-phosphoglycerol (n-C18:1) + H2O -> Glycerophosphoglycerol + H+ + octadecenoate (n-C18:1) | cytosol | 3.1.1.5 | WP_016237602.1 or A13I_RS15500 | -
Serine-phosphoethanolamine ethanolaminephosphohydrolase | H2O + Serine phosphoethanolamine <-> O-phosphonatoethanaminium(1-) + H+ + L-serine | cytosol | - | A13I_RS19310 | -
Phosphoethanolamine Cytidyltransferase | CTP + O-phosphonatoethanaminium(1-) + H+ -> CDP-ethanolamine(1-) + Diphosphate | cytosol | 2.7.7.14 | A13I_RS09180 | -
Alkyl Acylglycerol Phosphoethanolamine Transferase | 1-alkyl 2-acylglycerol + CDP-ethanolamine(1-) + H+ -> 1-alkyl 2-acylglycerol 3-phosphoethanolamine + CMP + H2O | cytosol | - | WP_000964134.1 or A13I_RS11560 | -
S-Adenosyl-L-Methionine:Ethanolamine-Phosphate N-Methyltransferase | S-Adenosyl-L-methionine + O-phosphonatoethanaminium(1-) <-> N-methylethanolaminium phosphate(1-) + S-Adenosyl-L-homocysteine + H+ | cytosol | 2.1.1.103 | WP_016237601.1 | -
CTP:N-methylethanolamine-phosphate cytidylyltransferase | N-methylethanolaminium phosphate(1-) + CTP + H+ <-> CDP-N-methylethanolamine + Diphosphate | cytosol | - | A13I_RS21520 or WP_000246149.1 | -

Subsystem: Glycerophospholipid metabolism